Pantothenate and CoA biosynthesis in an organism or community that the file does not name
Subsystem of bin32.mdl (vicru93/Community-scale-metabolic-modelling-in-AD), a genome-scale metabolic model of an organism or community that the file does not name. It holds 9 reactions and 8 genes.
The model file names no subsystems; reactions are grouped by the subsystem or pathway that their identifiers have in BiGG, VMH, KEGG or MetaCyc, so a group may be only a fragment of its pathway.

reaction | equation | compartment | EC | gene rule | PMID
(R)-4'-Phosphopantothenate:L-cysteine ligase | CTP + L-Cysteine + 4-phosphopantothenate -> PPi + CMP + 2 H+ + (R)-4'-Phosphopantothenoyl-L-cysteine | cytosol | 6.3.2.5 | bin32_IDBA_re-assembly_contigs.fa_assembly.RAST.CDS.1897 | -
N-[(R)-4'-Phosphopantothenoyl]-L-cysteine carboxy-lyase | H+ + (R)-4'-Phosphopantothenoyl-L-cysteine -> CO2 + Phosphopantetheine | cytosol | 4.1.1.36 | bin32_IDBA_re-assembly_contigs.fa_assembly.RAST.CDS.1897 | -
ATP:pantetheine-4'-phosphate adenylyltransferase | ATP + Phosphopantetheine -> PPi + Dephospho-CoA | cytosol | 2.7.7.3 | bin32_IDBA_re-assembly_contigs.fa_assembly.RAST.CDS.623_mRNA and bin32_IDBA_re-assembly_contigs.fa_assembly.RAST.CDS.623 | -
ATP:dephospho-CoA 3'-phosphotransferase | ATP + Dephospho-CoA -> ADP + CoA + H+ | cytosol | 2.7.1.24 | bin32_IDBA_re-assembly_contigs.fa_assembly.RAST.CDS.458 and bin32_IDBA_re-assembly_contigs.fa_assembly.RAST.CDS.458_mRNA | -
(R)-4'-Phosphopantothenate:L-cysteine ligase | ATP + L-Cysteine + 4-phosphopantothenate -> PPi + AMP + 2 H+ + (R)-4'-Phosphopantothenoyl-L-cysteine | cytosol | 6.3.2.51, 6.3.2.5 | bin32_IDBA_re-assembly_contigs.fa_assembly.RAST.CDS.1897 | -
2,3-Dihydroxy-3-methylbutanoate:NADP+ oxidoreductase (isomerizing) | NADPH + H+ + ALCTT <-> NADP + 2,3-Dihydroxy-isovalerate | cytosol | 1.1.1.86 | bin32_IDBA_re-assembly_contigs.fa_assembly.RAST.CDS.1443 | -
2,3-Dihydroxy-3-methylbutanoate hydro-lyase | 2,3-Dihydroxy-isovalerate -> H2O + 3-Methyl-2-oxobutanoate | cytosol | 4.2.1.9 | - | -
5,10-Methylenetetrahydrofolate:3-methyl-2-oxobutanoate hydroxymethyltransferase | H2O + 3-Methyl-2-oxobutanoate + 5-10-Methylenetetrahydrofolate <-> Tetrahydrofolate + 2-Dehydropantoate | cytosol | 2.1.2.11 | bin32_IDBA_re-assembly_contigs.fa_assembly.RAST.CDS.1319 and bin32_IDBA_re-assembly_contigs.fa_assembly.RAST.CDS.1319_mRNA | -
CoA:apo-[acyl-carrier-protein] pantetheinephosphotransferase | CoA + apo-ACP -> Adenosine 3-5-bisphosphate + ACP | cytosol | 2.7.8.-, 2.7.8.7 | - | -